Pathway: Starch and sucrose metabolism - Metallosphaera sedula MJ1HA
KEGG pathway memj00500
Organism: Metallosphaera sedula MJ1HA (Prokaryotes > Archaea > Thermoproteota > Metallosphaera)
Projected from a reference pathway through KEGG orthologs, so not all of it need apply to this organism.
Class: Metabolism > Carbohydrate metabolism

Trehalose biosynthesis, D-glucose-1P => trehalose (module M00565, partly present):
1. D-Glucose 1-phosphate => ADP-glucose. Reaction R00948. No gene is listed for this step.
2. ADP-glucose => Amylose. ADP-glucose + Amylose <=> ADP + Amylose (R02421, EC 2.4.1.21). Catalysed by starch synthase: MJ1HA_1630.
3. Amylose => Starch. Reaction R02110. No gene is listed for this step.
4. Starch => Maltodextrin. Starch + n H2O <=> (n+1) Maltodextrin (R11261, EC 3.2.1.68). Catalysed by isoamylase: MJ1HA_1048.
5. Maltodextrin <=> 1-alpha-D-[(1->4)-alpha-D-Glucosyl](n-1)-alpha-D-glucopyranoside (R01824, EC 5.4.99.15). Catalysed by (1->4)-alpha-D-glucan 1-alpha-D-glucosylmutase: MJ1HA_1047.
6. 1-alpha-D-[(1->4)-alpha-D-Glucosyl](n-1)-alpha-D-glucopyranoside => alpha,alpha-Trehalose. 1-alpha-D-[(1->4)-alpha-D-Glucosyl](n-1)-alpha-D-glucopyranoside + H2O <=> alpha,alpha-Trehalose + Maltodextrin (R11256, EC 3.2.1.141). Catalysed by maltooligosyltrehalose trehalohydrolase: MJ1HA_1049.

Further reactions:
- D-Glucose 1-phosphate => UDP-glucose. UTP + D-Glucose 1-phosphate <=> Diphosphate + UDP-glucose (R00289, EC 2.7.7.9). Catalysed by UTP--glucose-1-phosphate uridylyltransferase: MJ1HA_2068.
- D-Glucose + ADP-glucose => alpha,alpha-Trehalose. ADP-glucose + D-Glucose <=> alpha,alpha-Trehalose + ADP (R08946, EC 2.4.1.245). Catalysed by trehalose synthase: MJ1HA_0202.
- alpha,alpha-Trehalose => D-Glucose. alpha,alpha-Trehalose + H2O <=> 2 D-Glucose (R00010, EC 3.2.1.28). Catalysed by alpha,alpha-trehalase: MJ1HA_1531.
- D-Glucose + UDP-glucose => alpha,alpha-Trehalose. UDP-glucose + D-Glucose <=> alpha,alpha-Trehalose + UDP (R11306, EC 2.4.1.245). Catalysed by trehalose synthase: MJ1HA_0202.
- Starch <=> Dextrin + Maltose (R02112, EC 3.2.1.1). Catalysed by alpha-amylase: MJ1HA_1631.
- Maltose => D-Glucose. Maltose + H2O <=> 2 D-Glucose (R00028, EC 3.2.1.20). Catalysed by alpha-glucosidase: MJ1HA_1045.
- Maltodextrin => Maltose. Maltodextrin + H2O <=> Maltose (R11262, EC 3.2.1.1). Catalysed by alpha-amylase: MJ1HA_1631.
- Sucrose => D-Glucose + D-Fructose. Sucrose + H2O <=> D-Fructose + D-Glucose (R00801, EC 3.2.1.20). Catalysed by alpha-glucosidase: MJ1HA_1045.

Compounds on the reference map, across all species:
UDP-glucose; D-Glucose; D-Fructose 6-phosphate; Sucrose; D-Glucose 6-phosphate; D-Fructose; D-Glucose 1-phosphate; Cellobiose; Maltose; Isomaltose; Starch; Dextran; GDP-glucose; ADP-glucose; CDP-glucose; beta-D-Glucose 1-phosphate; alpha,alpha'-Trehalose 6-phosphate; Amylose; Dextrin; Cellulose; beta-D-Glucoside; 1,3-beta-D-Glucan; Cyclomaltodextrin; alpha,alpha-Trehalose; alpha-D-Glucose 1,6-bisphosphate; Levanbiose; Cellodextrin; Maltodextrin; Sucrose 6'-phosphate; Maltose 6'-phosphate; (2,1-beta-D-Fructosyl)n; 6-Phospho-beta-D-glucosyl-(1,4)-D-glucose; 3-Ketosucrose; Levan; 1-alpha-D-[(1->4)-alpha-D-Glucosyl](n-1)-alpha-D-glucopyranoside; Sucrose 6-phosphate; alpha-Maltose 1-phosphate

Related pathways:
- Glycolysis / Gluconeogenesis; Amino sugar and nucleotide sugar metabolism
